A KEGG organism pathway
Organism: Clostridium felsineum DSM 793 (Prokaryotes > Bacteria > Clostridia > Clostridium)
Projected from a reference pathway through KEGG orthologs, so not all of it need apply to this organism.

## Interactions and regulation (reference wiring, genes placed by orthology)
Key: -> activation, -| inhibition, => induced expression, =| repressed expression, --- binding, -+- dissociation, ..> indirect effect, -/- lost interaction, ... state change.
bla -| beta-Lactam antibiotics
beta-Lactam antibiotics -| mtgA; mrdA_1 group (mrdA_1, mrdA_2, mrdA_3, mrdA_4)
beta-Lactam antibiotics -> oppA_1 group (oppA_1, oppA_2, oppA_3, oppA_4, oppB_1, oppB_2, oppB_3, oppC_1, oppC_2, oppC_3, oppD_2, oppD_3, oppD_4, oppF_2, oppF_3, oppF_4) (indirect effect)
beta-Lactam antibiotics -> CLAUR_031600 [blaR1]/CLAUR_033640 [blaR1]
CLAUR_031600 [blaR1]/CLAUR_033640 [blaR1] -| mecI/blaI_1/blaI_2
oppA_1 group -> nagZ/nag3 (indirect effect)
nagZ/nag3 -| mecI/blaI_1/blaI_2 (indirect effect)

## Genes
nagZ (CLAUR_025980): Beta-hexosaminidase [K01207; EC 3.2.1.52]
nag3 (CLAUR_042860): Beta-N-acetylglucosaminidase/beta-glucosidase [K01207; EC 3.2.1.52]
oppA_1 (CLAUR_029390): Oligopeptide-binding protein OppA [K15580]
oppA_2 (CLAUR_029480): Oligopeptide-binding protein OppA [K15580]
oppA_3 (CLAUR_029500): Oligopeptide-binding protein OppA [K15580]
oppA_4 (CLAUR_041480): Oligopeptide-binding protein OppA [K15580]
oppB_1 (CLAUR_029400): Oligopeptide transport system permease protein OppB [K15581]
oppB_2 (CLAUR_029440): Oligopeptide transport system permease protein OppB [K15581]
oppB_3 (CLAUR_029510): Oligopeptide transport system permease protein OppB [K15581]
oppC_1 (CLAUR_029410): Oligopeptide transport system permease protein OppC [K15582]
oppC_2 (CLAUR_029450): Oligopeptide transport system permease protein OppC [K15582]
oppC_3 (CLAUR_029520): Oligopeptide transport system permease protein OppC [K15582]
oppD_2 (CLAUR_029420): Oligopeptide transport ATP-binding protein OppD [K15583]
oppD_3 (CLAUR_029460): Oligopeptide transport ATP-binding protein OppD [K15583]
oppD_4 (CLAUR_029530): Oligopeptide transport ATP-binding protein OppD [K15583]
oppF_2 (CLAUR_029430): Oligopeptide transport ATP-binding protein OppF [K10823]
oppF_3 (CLAUR_029470): Oligopeptide transport ATP-binding protein OppF [K10823]
oppF_4 (CLAUR_029540): Oligopeptide transport ATP-binding protein OppF [K10823]
CLAUR_031600: hypothetical protein [K02172]
CLAUR_033640: hypothetical protein [K02172]
mecI (CLAUR_031590): Methicillin resistance regulatory protein MecI [K02171]
blaI_1 (CLAUR_033630): Penicillinase repressor [K02171]
blaI_2 (CLAUR_033650): Penicillinase repressor [K02171]
rtcB (CLAUR_031840): RNA-splicing ligase RtcB [K18148]
mtgA (CLAUR_001610): Biosynthetic peptidoglycan transglycosylase [K05366; EC 2.4.99.28, 3.4.16.4]
mrdA_1 (CLAUR_011770): Peptidoglycan D,D-transpeptidase MrdA [K05515; EC 3.4.16.4]
mrdA_2 (CLAUR_011780): Peptidoglycan D,D-transpeptidase MrdA [K05515; EC 3.4.16.4]
mrdA_3 (CLAUR_011790): Peptidoglycan D,D-transpeptidase MrdA [K05515; EC 3.4.16.4]
mrdA_4 (CLAUR_011800): Peptidoglycan D,D-transpeptidase MrdA [K05515; EC 3.4.16.4]
bla (CLAUR_047790): Beta-lactamase TEM [K18698; EC 3.5.2.6]

Name of this pathway: beta-Lactam resistance - Clostridium felsineum DSM 793
KEGG pathway caun01501
Class: Human Diseases > Drug resistance: antimicrobial

The beta-lactam antibiotics are the most widely used group of antibiotics, which exert their effect by interfering with the structural crosslinking of peptidoglycans in bacterial cell walls. Over the past decades, a rapid increase in the number of beta-lactam-resistant clinical isolates is observed. Bacterial resistance to beta-lactam antibiotics can be achieved by any of the following strategies: producing inactivating enzymes called beta-lactamases, altering the beta-lactam targets of penicillin-binding proteins (PBPs), reducing transport of beta-lactams into the periplasmic space via changes in porins, and using the mechanisms for exclusion of beta-lactams by way of efflux pumps. Resistance may result from intrinsic properties of organisms, through gene mutations, and through plasmid- and transposon-specified genes.
